AGORA2 Aeromonas veronii AMC35: Glycerophospholipid metabolism (part 2 of 2)
Organism: Aeromonas veronii AMC35
196 reactions and 73 genes.

102. isotetradecanoyl-1-acylglycerol-3-phosphate O-acyltransferase, EC 2.3.1.51
   1-isotetradecanoyl-sn-glycerol 3-phosphate (12-methyl-tridecanoyl, iso-C14) + fa1coa,Iso-C14:0 CoA Isotetradecanoyl-CoA → Coenzyme A + proton + 1,2-diisotetradecanoyl-sn-glycerol 3-phosphate (12-methyl-tridecanoyl, iso-C14)  (cytosol)
   Genes: FOB40_RS11890 [WP_005335875.1] or HMPREF1170_RS19905

103. isotetradecanoyl-phosphatidate cytidylyltransferase, EC 2.7.7.41
   CTP + proton + 1,2-diisotetradecanoyl-sn-glycerol 3-phosphate (12-methyl-tridecanoyl, iso-C14) → CDP-1,2-diisotetradecanoylglycerol (12-methyl-tridecanoyl, iso-C14) + Diphosphate  (cytosol)
   Genes: HMPREF1170_RS07130 or WP_041235006.1

104. isotetradecanoyl-CDPdiacylglycerolsn-glycerol-3-phosphate 3-phosphatidyltransferase, EC 2.7.8.5
   CDP-1,2-diisotetradecanoylglycerol (12-methyl-tridecanoyl, iso-C14) + Glycerol 3-phosphate → CMP + proton + Phosphatidylglycerophosphate (12-methyltridecanoyl, iso-C14)  (cytosol)
   Genes: WP_005337443.1 or HMPREF1170_RS09960

105. isotetradecanoyl-Phosphatidylglycerophosphate phosphohydrolase, EC 3.1.3.27
   Water + Phosphatidylglycerophosphate (12-methyltridecanoyl, iso-C14) → Phosphatidylglycerol (12-methyltridecanoyl, iso-C14) + hydrogenphosphate  (cytosol)
   Genes: (WP_005358466.1 or HMPREF1170_RS06425) or HMPREF1170_RS14740

106. isotetradecanoyl-CDPdiacylglycerol-serine O-phosphatidyltransferase, EC 2.7.8.8
   CDP-1,2-diisotetradecanoylglycerol (12-methyl-tridecanoyl, iso-C14) + L-serine → CMP + proton + Phosphatidylserine (12-methyl-tridecanoyl, iso-C14)  (cytosol)
   Genes: HMPREF1170_RS01455

107. isotetradecanoyl-phosphatidylserine decarboxylase, EC 4.1.1.65
   proton + Phosphatidylserine (12-methyl-tridecanoyl, iso-C14) → Carbon dioxide + Phosphatidylethanolamine (12-methyl-tridecanoyl, iso-C14)  (cytosol)
   Genes: HMPREF1170_RS06080 or WP_041235127.1

108. isopentadecanoyl-glycerol-3-phosphate O-acyltransferase, EC 2.3.1.15
   Glycerol 3-phosphate + proton + fa3coa,Iso-C15:0 CoA Isopentadecanoyl-CoA → 1-isopentadecanoyl-sn-glycerol 3-phosphate (13-methyl-tetradecanoyl, iso-C15) + Coenzyme A  (cytosol)
   Genes: (WP_041202815.1 or HMPREF1170_RS02980) or (HMPREF1170_RS00335 and HMPREF1170_RS12295)

109. isopentadecanoyl-1-acylglycerol-3-phosphate O-acyltransferase, EC 2.3.1.51
   1-isopentadecanoyl-sn-glycerol 3-phosphate (13-methyl-tetradecanoyl, iso-C15) + fa3coa,Iso-C15:0 CoA Isopentadecanoyl-CoA → Coenzyme A + proton + 1,2-diisopentadecanoyl-sn-glycerol 3-phosphate (13-methyl-tetradecanoyl, iso-C15)  (cytosol)
   Genes: FOB40_RS11890 [WP_005335875.1] or HMPREF1170_RS19905

110. isopentadecanoyl-phosphatidate cytidylyltransferase, EC 2.7.7.41
   CTP + proton + 1,2-diisopentadecanoyl-sn-glycerol 3-phosphate (13-methyl-tetradecanoyl, iso-C15) → CDP-1,2-diisopentadecanoylglycerol (13-methyl-tetradecanoyl, iso-C15) + Diphosphate  (cytosol)
   Genes: HMPREF1170_RS07130 or WP_041235006.1

111. isopentadecanoyl-CDPdiacylglycerolsn-glycerol-3-phosphate 3-phosphatidyltransferase, EC 2.7.8.5
   CDP-1,2-diisopentadecanoylglycerol (13-methyl-tetradecanoyl, iso-C15) + Glycerol 3-phosphate → CMP + proton + Phosphatidylglycerophosphate (13-methyltetradecanoyl, iso-C15)  (cytosol)
   Genes: HMPREF1170_RS09960 or WP_005337443.1

112. isopentadecanoyl-Phosphatidylglycerophosphate phosphohydrolase, EC 3.1.3.27
   Water + Phosphatidylglycerophosphate (13-methyltetradecanoyl, iso-C15) → Phosphatidylglycerol (13-methyltetradecanoyl, iso-C15) + hydrogenphosphate  (cytosol)
   Genes: (WP_005358466.1 or HMPREF1170_RS06425) or HMPREF1170_RS14740

113. isopentadecanoyl-CDPdiacylglycerol-serine O-phosphatidyltransferase, EC 2.7.8.8
   CDP-1,2-diisopentadecanoylglycerol (13-methyl-tetradecanoyl, iso-C15) + L-serine → CMP + proton + Phosphatidylserine (13-methyl-tetradecanoyl, iso-C15)  (cytosol)
   Genes: HMPREF1170_RS01455

114. isopentadecanoyl-phosphatidylserine decarboxylase, EC 4.1.1.65
   proton + Phosphatidylserine (13-methyl-tetradecanoyl, iso-C15) → Carbon dioxide + Phosphatidylethanolamine (13-methyl-tetradecanoyl, iso-C15)  (cytosol)
   Genes: HMPREF1170_RS06080 or WP_041235127.1

115. isohexadecanoyl-glycerol-3-phosphate O-acyltransferase, EC 2.3.1.15
   Glycerol 3-phosphate + proton + fa6coa,Iso-C16:0 CoA Isohexadecanoyl-CoA → 1-isohexadecanoyl-sn-glycerol 3-phosphate (14-methyl-pentadecanoyl, iso-C16) + Coenzyme A  (cytosol)
   Genes: (HMPREF1170_RS02980 or WP_041202815.1) or (HMPREF1170_RS12295 and HMPREF1170_RS00335)

116. isohexadecanoyl-1-acylglycerol-3-phosphate O-acyltransferase, EC 2.3.1.51
   1-isohexadecanoyl-sn-glycerol 3-phosphate (14-methyl-pentadecanoyl, iso-C16) + fa6coa,Iso-C16:0 CoA Isohexadecanoyl-CoA → Coenzyme A + proton + 1,2-diisohexadecanoyl-sn-glycerol 3-phosphate (14-methyl-pentadecanoyl, iso-C16)  (cytosol)
   Genes: HMPREF1170_RS19905 or FOB40_RS11890 [WP_005335875.1]

117. isohexadecanoyl-phosphatidate cytidylyltransferase, EC 2.7.7.41
   CTP + proton + 1,2-diisohexadecanoyl-sn-glycerol 3-phosphate (14-methyl-pentadecanoyl, iso-C16) → CDP-1,2-diisohexadecanoylglycerol (14-methyl-pentadecanoyl, iso-C16) + Diphosphate  (cytosol)
   Genes: HMPREF1170_RS07130 or WP_041235006.1

118. isohexadecanoyl-CDPdiacylglycerolsn-glycerol-3-phosphate 3-phosphatidyltransferase, EC 2.7.8.5
   CDP-1,2-diisohexadecanoylglycerol (14-methyl-pentadecanoyl, iso-C16) + Glycerol 3-phosphate → CMP + proton + Phosphatidylglycerophosphate (14-methylpentadecanoyl, iso-C16)  (cytosol)
   Genes: HMPREF1170_RS09960 or WP_005337443.1

119. isohexadecanoyl-Phosphatidylglycerophosphate phosphohydrolase, EC 3.1.3.27
   Water + Phosphatidylglycerophosphate (14-methylpentadecanoyl, iso-C16) → Phosphatidylglycerol (14-methylpentadecanoyl, iso-C16) + hydrogenphosphate  (cytosol)
   Genes: (HMPREF1170_RS06425 or WP_005358466.1) or HMPREF1170_RS14740

120. isohexadecanoyl-CDPdiacylglycerol-serine O-phosphatidyltransferase, EC 2.7.8.8
   CDP-1,2-diisohexadecanoylglycerol (14-methyl-pentadecanoyl, iso-C16) + L-serine → CMP + proton + Phosphatidylserine (14-methyl-pentadecanoyl, iso-C16)  (cytosol)
   Genes: HMPREF1170_RS01455

121. isohexadecanoyl-phosphatidylserine decarboxylase, EC 4.1.1.65
   proton + Phosphatidylserine (14-methyl-pentadecanoyl, iso-C16) → Carbon dioxide + Phosphatidylethanolamine (14-methyl-pentadecanoyl, iso-C16)  (cytosol)
   Genes: WP_041235127.1 or HMPREF1170_RS06080

122. isoheptadecanoyl-glycerol-3-phosphate O-acyltransferase, EC 2.3.1.15
   Glycerol 3-phosphate + fa11coa, Iso-C17:0 CoA Isoheptadecanoyl-CoA → 1-isoheptadecanoyl-sn-glycerol 3-phosphate (15-methyl-hexadecanoyl, iso-C17) + Coenzyme A  (cytosol)
   Genes: (WP_041202815.1 or HMPREF1170_RS02980) or (HMPREF1170_RS00335 and HMPREF1170_RS12295)

123. isoheptadecanoyl-1-acylglycerol-3-phosphate O-acyltransferase, EC 2.3.1.51
   1-isoheptadecanoyl-sn-glycerol 3-phosphate (15-methyl-hexadecanoyl, iso-C17) + fa11coa, Iso-C17:0 CoA Isoheptadecanoyl-CoA → Coenzyme A + 1,2-diisoheptadecanoyl-sn-glycerol 3-phosphate (15-methyl-hexadecanoyl, iso-C17)  (cytosol)
   Genes: HMPREF1170_RS19905 or FOB40_RS11890 [WP_005335875.1]

124. isoheptadecanoyl-phosphatidate cytidylyltransferase, EC 2.7.7.41
   CTP + proton + 1,2-diisoheptadecanoyl-sn-glycerol 3-phosphate (15-methyl-hexadecanoyl, iso-C17) → CDP-1,2-diisoheptadecanoylglycerol (15-methyl-hexadecanoyl, iso-C17) + Diphosphate  (cytosol)
   Genes: WP_041235006.1 or HMPREF1170_RS07130

125. isoheptadecanoyl-CDPdiacylglycerolsn-glycerol-3-phosphate 3-phosphatidyltransferase, EC 2.7.8.5
   CDP-1,2-diisoheptadecanoylglycerol (15-methyl-hexadecanoyl, iso-C17) + Glycerol 3-phosphate → CMP + proton + Phosphatidylglycerophosphate (15-methyl-hexadecanoyl, iso-C17)  (cytosol)
   Genes: WP_005337443.1 or HMPREF1170_RS09960

126. isoheptadecanoyl-Phosphatidylglycerophosphate phosphohydrolase, EC 3.1.3.27
   Water + Phosphatidylglycerophosphate (15-methyl-hexadecanoyl, iso-C17) → Phosphatidylglycerol (15-methyl-hexadecanoyl, iso-C17) + hydrogenphosphate  (cytosol)
   Genes: (HMPREF1170_RS06425 or WP_005358466.1) or HMPREF1170_RS14740

127. isoheptadecanoyl-CDPdiacylglycerol-serine O-phosphatidyltransferase, EC 2.7.8.8
   CDP-1,2-diisoheptadecanoylglycerol (15-methyl-hexadecanoyl, iso-C17) + L-serine → CMP + proton + Phosphatidylserine (15-methyl-hexadecanoyl, iso-C17)  (cytosol)
   Genes: HMPREF1170_RS01455

128. isoheptadecanoyl-phosphatidylserine decarboxylase, EC 4.1.1.65
   proton + Phosphatidylserine (15-methyl-hexadecanoyl, iso-C17) → Carbon dioxide + Phosphatidylethanolamine (15-methyl-hexadecanoyl, iso-C17)  (cytosol)
   Genes: WP_041235127.1 or HMPREF1170_RS06080

129. glycerol-3-phosphate dehydrogenase (NADP), EC 1.1.1.94
   Glycerol 3-phosphate + Nicotinamide adenine dinucleotide phosphate → Dihydroxyacetone phosphate + proton + Nicotinamide adenine dinucleotide phosphate - reduced  (cytosol)
   Genes: HMPREF1170_RS01400 or HMPREF1170_RS01400

130. glycerol-3-phosphate dehydrogenase (ubiquinone-8), EC 1.1.99.5
   Glycerol 3-phosphate + Ubiquinone-8 → Dihydroxyacetone phosphate + Ubiquinol-8  (cytosol)
   Genes: gpsA [WP_005356865.1] or WP_005359680.1

131. glycerol-3-phosphate dehydrogenase (menaquinone-8), EC 1.1.99.5
   Glycerol 3-phosphate + Menaquinone 8 → Dihydroxyacetone phosphate + Menaquinol 8  (cytosol)
   Genes: HMPREF1170_RS09880 or ((HMPREF1170_RS13915 or WP_005361049.1) and HMPREF1170_RS13910)

132. glycerol-3-phosphate dehydrogenase (demethylmenaquinone-8), EC 1.1.99.5
   2-Demethylmenaquinone 8 + Glycerol 3-phosphate → 2-Demethylmenaquinol 8 + Dihydroxyacetone phosphate  (cytosol)
   Genes: HMPREF1170_RS09880 or ((HMPREF1170_RS13915 or WP_005361049.1) and HMPREF1170_RS13910)

133. glycerol 3 phosphate dehydrogenase FAD irreversible
   Flavin adenine dinucleotide oxidized + Glycerol 3-phosphate → Dihydroxyacetone phosphate + Flavin adenine dinucleotide reduced  (cytosol)
   Genes: (WP_005361049.1 or HMPREF1170_RS13915) or HMPREF1170_RS09880 or HMPREF1170_RS13910 or (gpsA [WP_005356865.1] or WP_005359680.1)

134. Phosphatidylserine syntase (n-C14:0), EC 2.7.8.8
   CDP-1,2-ditetradecanoylglycerol + L-serine → CMP + proton + phosphatidylserine (ditetradecanoyl, n-C14:0)  (cytosol)
   Genes: HMPREF1170_RS01455

135. Phosphatidylserine decarboxylase (n-C14:0), EC 4.1.1.65
   proton + phosphatidylserine (ditetradecanoyl, n-C14:0) → Carbon dioxide + phosphatidylethanolamine (ditetradecanoyl, n-C14:0)  (cytosol)
   Genes: HMPREF1170_RS06080 or WP_041235127.1

136. N-Acyl-L-amino-acid amidohydrolase
   N-Acyl-L-amino acid + Water ⇌ R total + proton + L-2-Amino acid  (cytosol)
   Genes: WP_005359342.1

137. 6-carboxyhexanoate-CoA ligase, EC 6.2.1.14
   ATP + Coenzyme A + Pimelate → AMP + Pimeloyl-CoA + Diphosphate  (cytosol)

138. diacylglycerol kinase (n-C12:0), EC 2.7.1.107
   1,2-Diacyl-sn-glycerol (didodecanoyl, n-C12:0) + ATP → ADP + proton + 1,2-didodecanoyl-sn-glycerol 3-phosphate  (cytosol)
   Genes: HMPREF1170_RS15525 or WP_041235107.1 or FOB40_RS06985 [WP_005337641.1]

139. diacylglycerol kinase (n-C14:0), EC 2.7.1.107
   1,2-Diacyl-sn-glycerol (ditetradecanoyl, n-C14:0) + ATP → ADP + proton + 1,2-ditetradecanoyl-sn-glycerol 3-phosphate  (cytosol)
   Genes: HMPREF1170_RS15525 or FOB40_RS06985 [WP_005337641.1] or WP_041235107.1

140. diacylglycerol kinase (n-C14:1), EC 2.7.1.107
   1,2-Diacyl-sn-glycerol (ditetradec-7-enoyl, n-C14:1) + ATP → ADP + proton + 1,2-ditetradec-7-enoyl-sn-glycerol 3-phosphate  (cytosol)
   Genes: WP_041235107.1 or FOB40_RS06985 [WP_005337641.1] or HMPREF1170_RS15525

141. diacylglycerol kinase (n-C16:0), EC 2.7.1.107
   1,2-Diacyl-sn-glycerol (dihexadecanoyl, n-C16:0) + ATP → ADP + proton + 1,2-dihexadecanoyl-sn-glycerol 3-phosphate  (cytosol)
   Genes: HMPREF1170_RS15525 or FOB40_RS06985 [WP_005337641.1] or WP_041235107.1

142. diacylglycerol kinase (n-C16:1), EC 2.7.1.107
   1,2-Diacyl-sn-glycerol (dihexadec-9-enoyl, n-C16:1) + ATP → ADP + proton + 1,2-dihexadec-9-enoyl-sn-glycerol 3-phosphate  (cytosol)
   Genes: WP_041235107.1 or FOB40_RS06985 [WP_005337641.1] or HMPREF1170_RS15525

143. diacylglycerol kinase (n-C18:0), EC 2.7.1.107
   1,2-Diacyl-sn-glycerol (dioctadecanoyl, n-C18:0) + ATP → ADP + proton + 1,2-dioctadecanoyl-sn-glycerol 3-phosphate  (cytosol)
   Genes: HMPREF1170_RS15525 or WP_041235107.1 or FOB40_RS06985 [WP_005337641.1]

144. diacylglycerol kinase (n-C18:1), EC 2.7.1.107
   1,2-Diacyl-sn-glycerol (dioctadec-11-enoyl, n-C18:1) + ATP → ADP + proton + 1,2-dioctadec-11-enoyl-sn-glycerol 3-phosphate  (cytosol)
   Genes: HMPREF1170_RS15525 or FOB40_RS06985 [WP_005337641.1] or WP_041235107.1

145. Ethanolamine-Phosphate Cytidylyltransferase, EC 2.7.7.14
   (2-Aminoethyl)phosphonate + CTP + proton → CMP-2-aminoethylphosphonate + Diphosphate  (cytosol)
   Genes: HMPREF1170_RS18000

146. Glycerophosphodiester Phosphodiesterase (Glycerophosphocholine), EC 3.1.4.2, 3.1.4.46
   sn-Glycero-3-phosphocholine + Water → Choline + Glycerol 3-phosphate + proton  (cytosol)
   Genes: WP_005362285.1 or HMPREF1170_RS09885 or HMPREF1170_RS17715 or WP_005359682.1

147. Choline dehydrogenase (NADP)
   Choline + Nicotinamide adenine dinucleotide phosphate ⇌ betaine aldehyde + proton + Nicotinamide adenine dinucleotide phosphate - reduced  (cytosol)
   Genes: WP_005350286.1 or WP_005359322.1 or HMPREF1170_RS15770 or HMPREF1170_RS08785 or WP_005361347.1 or HMPREF1170_RS15610 or WP_005361660.1 or WP_005361651.1

148. Phosphatidylcholine:Sterol O-Acyltransferase, EC 2.3.1.43
   cholesterol + Phosphatidylcholine → lysophosphatidylcholine + cholesterol ester  (cytosol)
   Genes: WP_005359361.1 or HMPREF1170_RS08915

149. Lysolecithin 2,3-acylmutase
   2-Acyl-Sn-Glycero-3-Phosphocholine ⇌ lysophosphatidylcholine  (cytosol)
   Genes: glmM [WP_005338823.1] or HMPREF1170_RS06545

150. anteisoheptadecanoyl-Diacylglycerol kinase, EC 2.7.1.107
   1,2-Dianteisoheptadecanoyl-sn-glycerol + ATP → ADP + proton + 1,2-dianteisoheptadecanoyl-sn-glycerol 3-phosphate (14-methyl-hexadecanoyl, anteiso-C17)  (cytosol)
   Genes: WP_041235107.1 or FOB40_RS06985 [WP_005337641.1] or HMPREF1170_RS15525

151. anteisopentadecanoyl-Diacylglycerol kinase, EC 2.7.1.107
   1,2-Dianteisopentadecanoyl-sn-glycerol + ATP → ADP + proton + 1,2-dianteisopentadecanoyl-sn-glycerol 3-phosphate (12-methyl-tetradecanoyl, anteiso-C15)  (cytosol)
   Genes: HMPREF1170_RS15525 or FOB40_RS06985 [WP_005337641.1] or WP_041235107.1

152. isoheptadecanoyl-Diacylglycerol kinase, EC 2.7.1.107
   1,2-Diisoheptadecanoyl-sn-glycerol + ATP → ADP + proton + 1,2-diisoheptadecanoyl-sn-glycerol 3-phosphate (15-methyl-hexadecanoyl, iso-C17)  (cytosol)
   Genes: WP_041235107.1 or FOB40_RS06985 [WP_005337641.1] or HMPREF1170_RS15525

153. isohexadecanoyl-Diacylglycerol kinase, EC 2.7.1.107
   1,2-Diisohexadecanoyl-sn-glycerol + ATP → ADP + proton + 1,2-diisohexadecanoyl-sn-glycerol 3-phosphate (14-methyl-pentadecanoyl, iso-C16)  (cytosol)
   Genes: HMPREF1170_RS15525 or WP_041235107.1 or FOB40_RS06985 [WP_005337641.1]

154. isopentadecanoyl-Diacylglycerol kinase, EC 2.7.1.107
   1,2-Diisopentadecanoyl-sn-glycerol + ATP → ADP + proton + 1,2-diisopentadecanoyl-sn-glycerol 3-phosphate (13-methyl-tetradecanoyl, iso-C15)  (cytosol)
   Genes: HMPREF1170_RS15525 or FOB40_RS06985 [WP_005337641.1] or WP_041235107.1

155. isotetradecanoyl-Diacylglycerol kinase, EC 2.7.1.107
   1,2-Diisotetradecanoyl-sn-glycerol + ATP → ADP + proton + 1,2-diisotetradecanoyl-sn-glycerol 3-phosphate (12-methyl-tridecanoyl, iso-C14)  (cytosol)
   Genes: WP_041235107.1 or FOB40_RS06985 [WP_005337641.1] or HMPREF1170_RS15525

156. Lysophospholipase L1 (2-acylglycerophosphoethanolamine, n-C12:0), EC 3.1.1.5
   1-Acyl-sn-glycero-3-phosphoethanolamine (n-C12:0) + Water → laurate + sn-Glycero-3-phosphoethanolamine + proton  (cytosol)
   Genes: HMPREF1170_RS15500 or (HMPREF1170_RS02135 or WP_005357133.1)

157. Glycerophosphodiester phosphodiesterase (Glycerophosphoethanolamine), EC 3.1.4.46
   sn-Glycero-3-phosphoethanolamine + Water → Ethanolamine + Glycerol 3-phosphate + proton  (cytosol)
   Genes: WP_005362285.1 or HMPREF1170_RS09885 or HMPREF1170_RS17715 or WP_005359682.1

158. Lysophospholipase L1 (2-acylglycerophosphoethanolamine, n-C14:0), EC 3.1.1.5
   1-Acyl-sn-glycero-3-phosphoethanolamine (n-C14:0) + Water → sn-Glycero-3-phosphoethanolamine + proton + tetradecanoate (n-C14:0)  (cytosol)
   Genes: HMPREF1170_RS15500 or (HMPREF1170_RS02135 or WP_005357133.1)

159. Lysophospholipase L1 (2-acylglycerophosphoethanolamine, n-C14:1), EC 3.1.1.5
   1-Acyl-sn-glycero-3-phosphoethanolamine (n-C14:1) + Water → sn-Glycero-3-phosphoethanolamine + proton + tetradecenoate (n-C14:1)  (cytosol)
   Genes: HMPREF1170_RS15500 or (WP_005357133.1 or HMPREF1170_RS02135)

160. Lysophospholipase L1 (2-acylglycerophosphoethanolamine, n-C16:0), EC 3.1.1.5
   1-Acyl-sn-glycero-3-phosphoethanolamine (n-C16:0) + Water → sn-Glycero-3-phosphoethanolamine + proton + Hexadecanoate (n-C16:0)  (cytosol)
   Genes: HMPREF1170_RS15500 or (WP_005357133.1 or HMPREF1170_RS02135)

161. Lysophospholipase L1 (2-acylglycerophosphoethanolamine, n-C16:1), EC 3.1.1.5
   1-Acyl-sn-glycero-3-phosphoethanolamine (n-C16:1) + Water → sn-Glycero-3-phosphoethanolamine + proton + Hexadecenoate (n-C16:1)  (cytosol)
   Genes: HMPREF1170_RS15500 or (HMPREF1170_RS02135 or WP_005357133.1)

162. Lysophospholipase L1 (2-acylglycerophosphoethanolamine, n-C18:0), EC 3.1.1.5
   1-Acyl-sn-glycero-3-phosphoethanolamine (n-C18:0) + Water → sn-Glycero-3-phosphoethanolamine + proton + octadecanoate (n-C18:0)  (cytosol)
   Genes: HMPREF1170_RS15500 or (WP_005357133.1 or HMPREF1170_RS02135)

163. Lysophospholipase L1 (2-acylglycerophosphoethanolamine, n-C18:1), EC 3.1.1.5
   1-Acyl-sn-glycero-3-phosphoethanolamine (n-C18:1) + Water → sn-Glycero-3-phosphoethanolamine + proton + octadecenoate (n-C18:1)  (cytosol)
   Genes: HMPREF1170_RS15500 or (HMPREF1170_RS02135 or WP_005357133.1)

164. Lysophospholipase L1 (2-acylglycerophosphoglycerol, n-C12:0), EC 3.1.1.5
   1-Acyl-sn-glycero-3-phosphoglycerol (n-C12:0) + Water → laurate + Glycerophosphoglycerol + proton  (cytosol)
   Genes: HMPREF1170_RS15500 or (WP_005357133.1 or HMPREF1170_RS02135)

165. Glycerophosphodiester phosphodiesterase (Glycerophosphoglycerol), EC 3.1.4.46
   Glycerophosphoglycerol + Water → Glycerol 3-phosphate + Glycerol + proton  (cytosol)
   Genes: HMPREF1170_RS17715 or WP_005359682.1 or WP_005362285.1 or HMPREF1170_RS09885

166. Lysophospholipase L1 (2-acylglycerophosphoglycerol, n-C14:0), EC 3.1.1.5
   1-Acyl-sn-glycero-3-phosphoglycerol (n-C14:0) + Water → Glycerophosphoglycerol + proton + tetradecanoate (n-C14:0)  (cytosol)
   Genes: HMPREF1170_RS15500 or (HMPREF1170_RS02135 or WP_005357133.1)

167. Lysophospholipase L1 (2-acylglycerophosphoglycerol, n-C14:1), EC 3.1.1.5
   1-Acyl-sn-glycero-3-phosphoglycerol (n-C14:1) + Water → Glycerophosphoglycerol + proton + tetradecenoate (n-C14:1)  (cytosol)
   Genes: HMPREF1170_RS15500 or (WP_005357133.1 or HMPREF1170_RS02135)

168. Lysophospholipase L1 (2-acylglycerophosphoglycerol, n-C16:0), EC 3.1.1.5
   1-Acyl-sn-glycero-3-phosphoglycerol (n-C16:0) + Water → Glycerophosphoglycerol + proton + Hexadecanoate (n-C16:0)  (cytosol)
   Genes: HMPREF1170_RS15500 or (WP_005357133.1 or HMPREF1170_RS02135)

169. Lysophospholipase L1 (2-acylglycerophosphoglycerol, n-C16:1), EC 3.1.1.5
   1-Acyl-sn-glycero-3-phosphoglycerol (n-C16:1) + Water → Glycerophosphoglycerol + proton + Hexadecenoate (n-C16:1)  (cytosol)
   Genes: HMPREF1170_RS15500 or (WP_005357133.1 or HMPREF1170_RS02135)

170. Lysophospholipase L1 (2-acylglycerophosphoglycerol, n-C18:0), EC 3.1.1.5
   1-Acyl-sn-glycero-3-phosphoglycerol (n-C18:0) + Water → Glycerophosphoglycerol + proton + octadecanoate (n-C18:0)  (cytosol)
   Genes: HMPREF1170_RS15500 or (HMPREF1170_RS02135 or WP_005357133.1)

171. Lysophospholipase L1 (2-acylglycerophosphoglycerol, n-C18:1), EC 3.1.1.5
   1-Acyl-sn-glycero-3-phosphoglycerol (n-C18:1) + Water → Glycerophosphoglycerol + proton + octadecenoate (n-C18:1)  (cytosol)
   Genes: HMPREF1170_RS15500 or (HMPREF1170_RS02135 or WP_005357133.1)

172. Lysophospholipase L2 (2-acylglycerophosphotidate, n-C12:0), EC 3.1.1.5
   2-dodecanoyl-sn-glycerol 3-phosphate + Water → laurate + Glycerol 3-phosphate + 2 proton  (cytosol)
   Genes: HMPREF1170_RS15500 or (HMPREF1170_RS02135 or WP_005357133.1)

173. Lysophospholipase L2 (2-acylglycerophosphotidate, n-C14:0), EC 3.1.1.5
   2-tetradecanoyl-sn-glycerol 3-phosphate + Water → Glycerol 3-phosphate + 2 proton + tetradecanoate (n-C14:0)  (cytosol)
   Genes: HMPREF1170_RS15500 or (WP_005357133.1 or HMPREF1170_RS02135)

174. Lysophospholipase L2 (2-acylglycerophosphotidate, n-C14:1), EC 3.1.1.5
   2-tetradec-7-enoyl-sn-glycerol 3-phosphate + Water → Glycerol 3-phosphate + 2 proton + tetradecenoate (n-C14:1)  (cytosol)
   Genes: HMPREF1170_RS15500 or (HMPREF1170_RS02135 or WP_005357133.1)

175. Lysophospholipase L2 (2-acylglycerophosphotidate, n-C16:0), EC 3.1.1.5
   2-hexadecanoyl-sn-glycerol 3-phosphate + Water → Glycerol 3-phosphate + 2 proton + Hexadecanoate (n-C16:0)  (cytosol)
   Genes: HMPREF1170_RS15500 or (HMPREF1170_RS02135 or WP_005357133.1)

176. Lysophospholipase L2 (2-acylglycerophosphotidate, n-C16:1), EC 3.1.1.5
   2-hexadec-9-enoyl-sn-glycerol 3-phosphate + Water → Glycerol 3-phosphate + 2 proton + Hexadecenoate (n-C16:1)  (cytosol)
   Genes: HMPREF1170_RS15500 or (WP_005357133.1 or HMPREF1170_RS02135)

177. Lysophospholipase L2 (2-acylglycerophosphotidate, n-C18:0), EC 3.1.1.5
   2-octadecanoyl-sn-glycerol 3-phosphate + Water → Glycerol 3-phosphate + 2 proton + octadecanoate (n-C18:0)  (cytosol)
   Genes: HMPREF1170_RS15500 or (WP_005357133.1 or HMPREF1170_RS02135)

178. Lysophospholipase L2 (2-acylglycerophosphotidate, n-C18:1), EC 3.1.1.5
   2-octadec-11-enoyl-sn-glycerol 3-phosphate + Water → Glycerol 3-phosphate + 2 proton + octadecenoate (n-C18:1)  (cytosol)
   Genes: HMPREF1170_RS15500 or (WP_005357133.1 or HMPREF1170_RS02135)

179. Lysophospholipase L2 (2-acylglycerophosphoethanolamine, n-C12:0), EC 3.1.1.5
   2-Acyl-sn-glycero-3-phosphoethanolamine (n-C12:0) + Water → laurate + sn-Glycero-3-phosphoethanolamine + proton  (cytosol)
   Genes: HMPREF1170_RS15500 or (HMPREF1170_RS02135 or WP_005357133.1)

180. Lysophospholipase L2 (2-acylglycerophosphoethanolamine, n-C14:0), EC 3.1.1.5
   2-Acyl-sn-glycero-3-phosphoethanolamine (n-C14:0) + Water → sn-Glycero-3-phosphoethanolamine + proton + tetradecanoate (n-C14:0)  (cytosol)
   Genes: HMPREF1170_RS15500 or (HMPREF1170_RS02135 or WP_005357133.1)

181. Lysophospholipase L2 (2-acylglycerophosphoethanolamine, n-C14:1), EC 3.1.1.5
   2-Acyl-sn-glycero-3-phosphoethanolamine (n-C14:1) + Water → sn-Glycero-3-phosphoethanolamine + proton + tetradecenoate (n-C14:1)  (cytosol)
   Genes: HMPREF1170_RS15500 or (WP_005357133.1 or HMPREF1170_RS02135)

182. Lysophospholipase L2 (2-acylglycerophosphoethanolamine, n-C16:0), EC 3.1.1.5
   2-Acyl-sn-glycero-3-phosphoethanolamine (n-C16:0) + Water → sn-Glycero-3-phosphoethanolamine + proton + Hexadecanoate (n-C16:0)  (cytosol)
   Genes: HMPREF1170_RS15500 or (HMPREF1170_RS02135 or WP_005357133.1)

183. Lysophospholipase L2 (2-acylglycerophosphoethanolamine, n-C16:1), EC 3.1.1.5
   2-Acyl-sn-glycero-3-phosphoethanolamine (n-C16:1) + Water → sn-Glycero-3-phosphoethanolamine + proton + Hexadecenoate (n-C16:1)  (cytosol)
   Genes: HMPREF1170_RS15500 or (WP_005357133.1 or HMPREF1170_RS02135)

184. Lysophospholipase L2 (2-acylglycerophosphoethanolamine, n-C18:0), EC 3.1.1.5
   2-Acyl-sn-glycero-3-phosphoethanolamine (n-C18:0) + Water → sn-Glycero-3-phosphoethanolamine + proton + octadecanoate (n-C18:0)  (cytosol)
   Genes: HMPREF1170_RS15500 or (HMPREF1170_RS02135 or WP_005357133.1)

185. Lysophospholipase L2 (2-acylglycerophosphoethanolamine, n-C18:1), EC 3.1.1.5
   2-Acyl-sn-glycero-3-phosphoethanolamine (n-C18:1) + Water → sn-Glycero-3-phosphoethanolamine + proton + octadecenoate (n-C18:1)  (cytosol)
   Genes: HMPREF1170_RS15500 or (HMPREF1170_RS02135 or WP_005357133.1)

186. Lysophospholipase L2 (2-acylglycerophosphoglycerol, n-C12:0), EC 3.1.1.5
   2-Acyl-sn-glycero-3-phosphoglycerol (n-C12:0) + Water → laurate + Glycerophosphoglycerol + proton  (cytosol)
   Genes: HMPREF1170_RS15500 or (WP_005357133.1 or HMPREF1170_RS02135)

187. Lysophospholipase L2 (2-acylglycerophosphoglycerol, n-C14:0), EC 3.1.1.5
   2-Acyl-sn-glycero-3-phosphoglycerol (n-C14:0) + Water → Glycerophosphoglycerol + proton + tetradecanoate (n-C14:0)  (cytosol)
   Genes: HMPREF1170_RS15500 or (HMPREF1170_RS02135 or WP_005357133.1)

188. Lysophospholipase L2 (2-acylglycerophosphoglycerol, n-C14:1), EC 3.1.1.5
   2-Acyl-sn-glycero-3-phosphoglycerol (n-C14:1) + Water → Glycerophosphoglycerol + proton + tetradecenoate (n-C14:1)  (cytosol)
   Genes: HMPREF1170_RS15500 or (WP_005357133.1 or HMPREF1170_RS02135)

189. Lysophospholipase L2 (2-acylglycerophosphoglycerol, n-C16:0), EC 3.1.1.5
   2-Acyl-sn-glycero-3-phosphoglycerol (n-C16:0) + Water → Glycerophosphoglycerol + proton + Hexadecanoate (n-C16:0)  (cytosol)
   Genes: HMPREF1170_RS15500 or (HMPREF1170_RS02135 or WP_005357133.1)

190. Lysophospholipase L2 (2-acylglycerophosphoglycerol, n-C16:1), EC 3.1.1.5
   2-Acyl-sn-glycero-3-phosphoglycerol (n-C16:1) + Water → Glycerophosphoglycerol + proton + Hexadecenoate (n-C16:1)  (cytosol)
   Genes: HMPREF1170_RS15500 or (WP_005357133.1 or HMPREF1170_RS02135)

191. Lysophospholipase L2 (2-acylglycerophosphoglycerol, n-C18:0), EC 3.1.1.5
   2-Acyl-sn-glycero-3-phosphoglycerol (n-C18:0) + Water → Glycerophosphoglycerol + proton + octadecanoate (n-C18:0)  (cytosol)
   Genes: HMPREF1170_RS15500 or (HMPREF1170_RS02135 or WP_005357133.1)

192. Lysophospholipase L2 (2-acylglycerophosphoglycerol, n-C18:1), EC 3.1.1.5
   2-Acyl-sn-glycero-3-phosphoglycerol (n-C18:1) + Water → Glycerophosphoglycerol + proton + octadecenoate (n-C18:1)  (cytosol)
   Genes: HMPREF1170_RS15500 or (WP_005357133.1 or HMPREF1170_RS02135)

193. CTP:N-methylethanolamine-phosphate cytidylyltransferase
   N-methylethanolaminium phosphate(1-) + CTP + proton ⇌ CDP-N-methylethanolamine + Diphosphate  (cytosol)
   Genes: HMPREF1170_RS18965 or WP_005362785.1

194. Serine-phosphoethanolamine ethanolaminephosphohydrolase
   Water + Serine phosphoethanolamine ⇌ O-phosphonatoethanaminium(1-) + proton + L-serine  (cytosol)
   Genes: HMPREF1170_RS20000

195. Phosphoethanolamine Cytidyltransferase, EC 2.7.7.14
   CTP + O-phosphonatoethanaminium(1-) + proton → CDP-ethanolamine(1-) + Diphosphate  (cytosol)
   Genes: HMPREF1170_RS18000

196. Alkyl Acylglycerol Phosphoethanolamine Transferase
   1-alkyl 2-acylglycerol + CDP-ethanolamine(1-) + proton → 1-alkyl 2-acylglycerol 3-phosphoethanolamine + CMP + Water  (cytosol)
   Genes: WP_005356635.1 or HMPREF1170_RS00535